A KEGG organism pathway
Organism: Mycoplasma capricolum subsp. capricolum ATCC 27343 (Prokaryotes > Bacteria > Mycoplasmatota > Mycoplasma)
The steps and any description are KEGG's general ones. This genome's genes are matched to them by orthology.

[Reaction sequence 1 (genes listed for only part of it)]
Step 1: UMP <=> UDP. ATP + UMP <=> ADP + UDP (R00158, EC 2.7.4.22). Catalysed by uridylate kinase: pyrH (MCAP_0374).
Step 2: UDP <=> UTP. Reaction R00156. No gene is listed for this step.
Step 3: UTP => CTP. ATP + UTP + Ammonia <=> ADP + Orthophosphate + CTP (R00571, EC 6.3.4.2). Catalysed by CTP synthase: pyrG (MCAP_0133). Alternatively: ATP + UTP + L-Glutamine + H2O <=> ADP + Orthophosphate + CTP + L-Glutamate (R00573, EC 6.3.4.2). Catalysed by CTP synthase: pyrG.
Step 4: CTP <=> CDP. Reaction R00570. No gene is listed for this step.

[Further reactions]
UDP => dUDP. dUDP + Thioredoxin disulfide + H2O <=> Thioredoxin + UDP (R02018, EC 1.17.4.1). Catalysed by ribonucleoside-diphosphate reductase alpha chain: nrdE (MCAP_0101); ribonucleoside-diphosphate reductase beta chain: nrdF (MCAP_0099).
dTMP => dTDP. ATP + dTMP <=> ADP + dTDP (R02094, EC 2.7.4.9). Catalysed by dTMP kinase: tmk (MCAP_0010).
Uracil => UMP. UMP + Diphosphate <=> Uracil + 5-Phospho-alpha-D-ribose 1-diphosphate (R00966, EC 2.4.2.9). Catalysed by uracil phosphoribosyltransferase: upp (MCAP_0076).
Uridine => UMP. ATP + Uridine <=> ADP + UMP (R00964, EC 2.7.1.48). Catalysed by uridine kinase: udk (MCAP_0422).
Uridine => UMP. UTP + Uridine <=> UDP + UMP (R00967). Catalysed by uridine kinase: udk.
Uridine => UMP. GTP + Uridine <=> GDP + UMP (R00968, EC 2.7.1.48). Catalysed by uridine kinase: udk.
Uridine => UMP. ITP + Uridine <=> IDP + UMP (R00970). Catalysed by uridine kinase: udk.
Uridine <=> Uracil. Uridine + Orthophosphate <=> Uracil + alpha-D-Ribose 1-phosphate (R01876, EC 2.4.2.2). Catalysed by pyrimidine-nucleoside phosphorylase: deoA (MCAP_0757).
Uridine => UMP. dGTP + Uridine <=> dGDP + UMP (R01880). Catalysed by uridine kinase: udk.
Uridine => UMP. dTTP + Uridine <=> dTDP + UMP (R02097). Catalysed by uridine kinase: udk.
Uridine => UMP. dCTP + Uridine <=> dCDP + UMP (R02327). Catalysed by uridine kinase: udk.
Uridine => UMP. dUTP + Uridine <=> dUDP + UMP (R02332). Catalysed by uridine kinase: udk.
dUMP => dUDP. ATP + dUMP <=> ADP + dUDP (R02098, EC 2.7.4.9). Catalysed by dTMP kinase: tmk.
Deoxyuridine => dUMP. ATP + Deoxyuridine <=> ADP + dUMP (R02099, EC 2.7.1.21). Catalysed by thymidine kinase: tdk (MCAP_0143).
Deoxyuridine <=> Uracil. Deoxyuridine + Orthophosphate <=> Uracil + 2-Deoxy-D-ribose 1-phosphate (R02484, EC 2.4.2.2). Catalysed by pyrimidine-nucleoside phosphorylase: deoA.
Thymidine => dTMP. ATP + Thymidine <=> ADP + dTMP (R01567, EC 2.7.1.21). Catalysed by thymidine kinase: tdk.
Thymidine <=> Thymine + 2-Deoxy-D-ribose 1-phosphate. Thymidine + Orthophosphate <=> Thymine + 2-Deoxy-D-ribose 1-phosphate (R01570, EC 2.4.2.2). Catalysed by pyrimidine-nucleoside phosphorylase: deoA.
Cytosine <=> Cytidine. Cytidine + Orthophosphate <=> Cytosine + alpha-D-Ribose 1-phosphate (R02296, EC 2.4.2.2). Catalysed by pyrimidine-nucleoside phosphorylase: deoA.
Cytidine => CMP. ATP + Cytidine <=> ADP + CMP (R00513, EC 2.7.1.48). Catalysed by uridine kinase: udk.
Cytidine => CMP. UTP + Cytidine <=> UDP + CMP (R00516). Catalysed by uridine kinase: udk.
CMP <=> CDP. ATP + CMP <=> ADP + CDP (R00512, EC 2.7.4.25). Catalysed by CMP/dCMP kinase: cmk (MCAP_0578).
CDP => dCDP. dCDP + Thioredoxin disulfide + H2O <=> Thioredoxin + CDP (R02024, EC 1.17.4.1). Catalysed by ribonucleoside-diphosphate reductase alpha chain: nrdE; ribonucleoside-diphosphate reductase beta chain: nrdF.
dCMP => dUMP. dCMP + H2O <=> dUMP + Ammonia (R01663, EC 3.5.4.12). Catalysed by dCMP deaminase: MCAP_0397.
Deoxycytidine => dCMP. ATP + Deoxycytidine <=> ADP + dCMP (R01666, EC 2.7.1.74). Catalysed by deoxyadenosine/deoxycytidine kinase: MCAP_0527.
dCMP <=> dCDP. ATP + dCMP <=> ADP + dCDP (R01665, EC 2.7.4.25). Catalysed by CMP/dCMP kinase: cmk.
Cytidine => CMP. GTP + Cytidine <=> GDP + CMP (R00517, EC 2.7.1.48). Catalysed by uridine kinase: udk.
Cytidine => CMP. dATP + Cytidine <=> dADP + CMP (R01548). Catalysed by uridine kinase: udk.
Cytidine => CMP. dGTP + Cytidine <=> dGDP + CMP (R02091). Catalysed by uridine kinase: udk.
Cytidine => CMP. dCTP + Cytidine <=> dCDP + CMP (R02371). Catalysed by uridine kinase: udk.
Cytidine => CMP. dUTP + Cytidine <=> dUDP + CMP (R02372). Catalysed by uridine kinase: udk.
2',3'-Cyclic UMP => 3'-UMP. 2',3'-Cyclic UMP + H2O <=> 3'-UMP (R03538, EC 3.1.4.16). Catalysed by 2',3'-cyclic-nucleotide 2'-phosphodiesterase: MCAP_0479.
2',3'-Cyclic CMP => 3'-CMP. 2',3'-Cyclic CMP + H2O <=> 3'-CMP (R03929, EC 3.1.4.16). Catalysed by 2',3'-cyclic-nucleotide 2'-phosphodiesterase: MCAP_0479.

The pathway described above: Pyrimidine metabolism - Mycoplasma capricolum subsp. capricolum ATCC 27343
KEGG pathway mcp00240
Class: Metabolism > Nucleotide metabolism
